Arginine and proline metabolism in Methanothrix soehngenii
Subsystem of Methanosaeta_concilii_constrained_20150305.1_ADP_reaction_Biomass_ATP_ECHH_removed (SystemsBioinformatics/pub-data), a genome-scale metabolic model of Methanothrix soehngenii. It holds 15 reactions and 17 genes.
The model file names no subsystems; reactions are grouped by the subsystem or pathway that their identifiers have in BiGG, VMH, KEGG or MetaCyc, so a group may be only a fragment of its pathway.

reaction | equation | compartment | EC | gene rule | PMID
ACOTA: acetylornithine transaminase | N2-Acetyl-L-ornithine + 2-Oxoglutarate <=> L-Glutamate + N-Acetyl-L-glutamate 5-semialdehyde | cytosol | 2.6.1.11 | SA0179 | -
NACODA: N-acetylornithine deacetylase | H2O + N-Acetyl-L-glutamate 5-semialdehyde => Acetate + L-Glutamate 5-semialdehyde | cytosol | - | b3957 | -
AGPR: N-acetyl-g-glutamyl-phosphate reductase | Phosphate + N-Acetyl-L-glutamate 5-semialdehyde + NADP+ <=> NADPH + H+ + N-Acetyl-L-glutamyl 5-phosphate | cytosol | 1.2.1.38 | SA0178 | -
ACGS: N-acetylglutamate synthase | Acetyl-CoA + L-Glutamate => H+ + N-Acetyl-L-glutamate + CoA | cytosol | 2.3.1.1 | SA0177 | -
ACGK: acetylglutamate kinase | ATP + N-Acetyl-L-glutamate => ADP + N-Acetyl-L-glutamyl 5-phosphate | cytosol | 2.7.2.8 | SA0176 | -
ACODA: acetylornithine deacetylase | N2-Acetyl-L-ornithine + H2O => Acetate + Ornithine | cytosol | 3.5.1.16 | b3957 | -
ORNCD: ornithine cyclodeaminase | Ornithine => L-Proline + Ammonium | cytosol | 4.3.1.12 | SA0113 | -
OCBT: ornithine carbamoyltransferase | Carbamoyl phosphate + Ornithine <=> L-Citrulline + H+ + Phosphate | cytosol | 2.1.3.3 | (SA2427) or (SA1012) | -
ARGSS: argininosuccinate synthase | L-Citrulline + ATP + L-Aspartate => Diphosphate + H+ + N(omega)-(L-Arginino)succinate + AMP | cytosol | 6.3.4.5 | Rv1658 | -
ARGSL: argininosuccinate lyase | N(omega)-(L-Arginino)succinate <=> Fumarate + L-Arginine | cytosol | 4.3.2.1 | SA0821 | -
CBMK: Carbamate kinase | CO2 + ATP + Ammonium => Carbamoyl phosphate + 2 H+ + ADP | cytosol | 2.7.2.2 | SA1013 or SA2425 | -
SSALy: succinate-semialdehyde dehydrogenase (NADP) | H2O + Succinic semialdehyde + NADP+ => NADPH + 2 H+ + Succinate | cytosol | 1.2.1.16 | SA1924 | -
CBPS: carbamoyl-phosphate synthase (glutamine-hydrolysing) | H2O + 2 ATP + L-Glutamine + Bicarbonate => Carbamoyl phosphate + L-Glutamate + 2 H+ + 2 ADP + Phosphate | cytosol | 6.3.5.5 | SA1046 and SA1045 | -
P5CRx: pyrroline-5-carboxylate reductase | 1-Pyrroline-5-carboxylate + 2 H+ + NADH => L-Proline + NAD+ | cytosol | 1.5.1.2 | Rv0500 | -
MTAP: _5-methylthioadenosine phosphorylase | Phosphate + 5-Methylthioadenosine => Adenine + 5-Methylthio-5-deoxy-D-ribose 1-phosphate | cytosol | 2.4.2.28 | Mbar_A3594 | -